# Phosphatidylcholine Biosynthesis PC(22:2(13Z,16Z)/20:4(8Z,11Z,14Z,17Z)) (SMP0014871, PW015742)

Organism: Homo sapiens
Category: Metabolite Pathway / Metabolic

## Description
Phosphatidylcholines (PC) are a class of phospholipids that incorporate a phosphocholine headgroup into a diacylglycerol backbone. They are the most abundant phospholipid in eukaryotic cell membranes and has both structural and signalling roles. In eukaryotes, there exist two phosphatidylcholine biosynthesis pathways: the Kennedy pathway and the methylation pathway. The Kennedy pathway begins with the direct phosphorylation of free choline into phosphocholine followed by conversion into CDP-choline and subsequently phosphatidylcholine. It is the major synthesis route in animals. The methylation pathway involves the 3 successive methylations of phosphatidylethanolamine to form phosphatidylcholine. The first reaction of the Kennedy pathway involves the cytosol-localized enzyme choline/ethanolamine kinase catalyzing the conversion of choline into phosphocholine. Second, choline-phosphate cytidylyltransferase, localized to the endoplasmic reticulum membrane, catalyzes the conversion of phosphocholine to CDP-choline. Last, choline/ethanolaminephosphotransferase catalyzes phosphatidylcholine biosynthesis from CDP-choline. It requires either magnesium or manganese ions as cofactors. A parallel Kennedy pathway forms phosphatidylethanolamine from ethanolamine - the only difference being a different enzyme, ethanolamine-phosphate cytidylyltransferase, catalyzing the second step. Phosphatidylethanolamine is also synthesized from phosphatidylserine in the mitochondrial membrane by phosphatidylserine decarboxylase. Phosphatidylethanolamine funnels into the methylation pathway in which phosphatidylethanolamine N-methyltransferase (PEMT) then catalyzes three sequential N-methylation steps to convert phosphatidylethanolamine to phosphatidylcholine. PEMT uses S-adenosyl-L-methionine as a methyl donor.

## Reactions and transport
1. PS(22:2(13Z,16Z)/20:4(8Z,11Z,14Z,17Z)) => Carbon dioxide + PE(22:2(13Z,16Z)/20:4(8Z,11Z,14Z,17Z)); enzyme: Phosphatidylserine decarboxylase proenzyme (PISD)
2. PE(22:2(13Z,16Z)/20:4(8Z,11Z,14Z,17Z)) + S-Adenosylmethionine => S-Adenosylhomocysteine + PE-NMe(22:2(13Z,16Z)/20:4(8Z,11Z,14Z,17Z)); enzyme: Phosphatidylethanolamine N-methyltransferase (PEMT)
3. PE-NMe(22:2(13Z,16Z)/20:4(8Z,11Z,14Z,17Z)) + S-Adenosylmethionine => S-Adenosylhomocysteine + PE-NMe2(22:2(13Z,16Z)/20:4(8Z,11Z,14Z,17Z)); enzyme: Phosphatidylethanolamine N-methyltransferase (PEMT); EC 2.1.1.71
4. PE-NMe2(22:2(13Z,16Z)/20:4(8Z,11Z,14Z,17Z)) + S-Adenosylmethionine => S-Adenosylhomocysteine + PC(22:2(13Z,16Z)/20:4(8Z,11Z,14Z,17Z)); enzyme: Phosphatidylethanolamine N-methyltransferase (PEMT); EC 2.1.1.71
5. Ethanolamine + Adenosine triphosphate => Adenosine diphosphate + Hydrogen Ion + O-Phosphoethanolamine; enzyme: Choline kinase alpha (CHKA); EC 2.7.1.82
6. Cytidine triphosphate + O-Phosphoethanolamine => CDP-Ethanolamine + Pyrophosphate; enzyme: Ethanolamine-phosphate cytidylyltransferase (PCYT2); EC 2.7.7.14
7. CDP-Ethanolamine + DG(22:2(13Z,16Z)/20:4(8Z,11Z,14Z,17Z)/0:0) => Cytidine monophosphate + PE(22:2(13Z,16Z)/20:4(8Z,11Z,14Z,17Z)); enzyme: Choline/ethanolaminephosphotransferase 1 (CEPT1)
8. Choline + Adenosine triphosphate => Adenosine diphosphate + Phosphorylcholine; enzyme: Choline kinase alpha (CHKA)
9. Cytidine triphosphate + Phosphorylcholine => CDP-Choline + Pyrophosphate; enzyme: Choline-phosphate cytidylyltransferase A (PCYT1A); EC 2.7.7.15
10. DG(22:2(13Z,16Z)/20:4(8Z,11Z,14Z,17Z)/0:0) + CDP-Choline => Cytidine monophosphate + Hydrogen Ion + PC(22:2(13Z,16Z)/20:4(8Z,11Z,14Z,17Z)); enzyme: Choline/ethanolaminephosphotransferase 1 (CEPT1)

## Proteins
Phosphatidylethanolamine N-methyltransferase (PEMT, Q9UBM1); Phosphatidylserine decarboxylase proenzyme (PISD, Q9UG56); Ethanolamine-phosphate cytidylyltransferase (PCYT2, Q99447); Choline/ethanolaminephosphotransferase 1 (CEPT1, Q9Y6K0); Choline kinase alpha (CHKA, P35790); Choline-phosphate cytidylyltransferase A (PCYT1A, P49585)

## Metabolites
Adenosine diphosphate; Adenosine triphosphate; CDP-Choline; CDP-Ethanolamine; Carbon dioxide; Choline; Cytidine monophosphate; Cytidine triphosphate; DG(22:2(13Z,16Z)/20:4(8Z,11Z,14Z,17Z)/0:0); Ethanolamine; Hydrogen Ion; O-Phosphoethanolamine; PC(22:2(13Z,16Z)/20:4(8Z,11Z,14Z,17Z)); PE(22:2(13Z,16Z)/20:4(8Z,11Z,14Z,17Z)); PE-NMe(22:2(13Z,16Z)/20:4(8Z,11Z,14Z,17Z)); PE-NMe2(22:2(13Z,16Z)/20:4(8Z,11Z,14Z,17Z)); PS(22:2(13Z,16Z)/20:4(8Z,11Z,14Z,17Z)); Phosphorylcholine; Pyrophosphate; S-Adenosylhomocysteine; S-Adenosylmethionine

## References
PMID 19915674, PMID 22791820, PMID 10893425, PMID 24387990, PMID 24387991, PMID 7918629, PMID 9083101, PMID 14702039